Riboflavin metabolism in [Clostridium] symbiosum
Subsystem of 1512.95 (emmamglass/ProbioticsAndWomensHealth), a genome-scale metabolic model of [Clostridium] symbiosum. It holds 10 reactions and 11 genes.
The model file names no subsystems; reactions are grouped by the subsystem or pathway that their identifiers have in BiGG, VMH, KEGG or MetaCyc, so a group may be only a fragment of its pathway.
The model names genes by KEGG entries, such as era:ERE_13210. These are probably homologs, not this organism's own genes.

reaction | equation | compartment | EC | gene rule | PMID
rxn32814_c: 3,4-Dihydroxy-2-butanone 4-phosphate synthase | D-Ribulose5-phosphate => 3-4-dihydroxy-2-butanone4-phosphate + Formate + H+ | cytosol | 4.1.99.12 | era:ERE_13210 | -
rxn32021_c: 5-amino-6-(D-ribitylamino)uracil butanedionetransferase | 4--1-D-Ribitylamino-5-aminouracil + 3-4-dihydroxy-2-butanone4-phosphate => 2 H2O + Phosphate + H+ + 6-7-Dimethyl-8--1-D-ribityllumazine | cytosol | 2.5.1.78 | fpr:FP2_23940 | -
rxn32591_c: 6,7-Dimethyl-8-(1-D-ribityl)lumazine:6,7-dimethyl-8-(1-D-ribityl) | 2 6-7-Dimethyl-8--1-D-ribityllumazine + H+ => Riboflavin + 4--1-D-Ribitylamino-5-aminouracil | cytosol | 2.5.1.9 | obj:EIO64_04890 | -
rxn32424_c: ATP:riboflavin 5'-phosphotransferase | ATP + Riboflavin <=> ADP + FMN | cytosol | 2.7.1.26 | cso:CLS_08710 or sbr:SY1_23010 | -
rxn38689_c: Fmn Hydrolase | H2O + FMN => Riboflavin + Phosphate + H+ | cytosol | 3.1.3.-, 3.1.3.102, 3.1.3.2 | erm:EYR00_04730 or ebm:SG0102_09960 | -
rxn33129_c: ATP:FMN adenylyltransferase | ATP + FMN => PPi + FAD | cytosol | 2.7.7.2 | cso:CLS_08710 or sbr:SY1_23010 | -
rxn32287_c: GTP 7,8-8,9-dihydrolase (diphosphate-forming) | 3 H2O + GTP => 2,5-Diamino-6-(5'-phosphoribosylamino)-4-pyrimidineone + PPi + Formate + 3 H+ | cytosol | 3.5.4.25 | era:ERE_13210 | -
rxn32932_c: 2,5-Diamino-6-hydroxy-4-(5-phosphoribosylamino)-pyrimidine 2-aminohydrolase | H2O + H+ + 2,5-Diamino-6-(5'-phosphoribosylamino)-4-pyrimidineone => 5-Amino-6--5-phosphoribosylaminouracil + NH3 | cytosol | 3.5.4.26 | tphg:FUT81_11085 | -
rxn33143_c: 5-Amino-6-(5-Phosphoribitylamino)Uracil:Nadp+ 1'-Oxidoreductase | NADP + 5-Amino-6--5-phosphoribitylaminouracil <=> NADPH + H+ + 5-Amino-6--5-phosphoribosylaminouracil | cytosol | 1.1.1.193 | tphg:FUT81_11085 | -
rxn31834_c: 5-amino-6-(5-phosphoribitylamino)uracil phosphatase | 5-Amino-6--5-phosphoribitylaminouracil + H2O => 4--1-D-Ribitylamino-5-aminouracil + Phosphate | cytosol | 3.1.3.-, 3.1.3.104 | erm:EYR00_04730 or bcoh:BC6307_04420 or pbut:DTO10_18555 or ebm:SG0102_09960 or hli:HLI_13240 | -

Genes: era:ERE_13210, erm:EYR00_04730, bcoh:BC6307_04420, pbut:DTO10_18555, ebm:SG0102_09960, hli:HLI_13240, cso:CLS_08710, sbr:SY1_23010, tphg:FUT81_11085, obj:EIO64_04890, fpr:FP2_23940